Iron uptake and metabolism in an organism or community that the file does not name
Subsystem of AA2 (Toepfer-Lab/C7-maize-syncom), a genome-scale metabolic model of an organism or community that the file does not name. It holds 11 reactions and 11 genes.
The model file names no subsystems; reactions are grouped by the subsystem or pathway that their identifiers have in BiGG, VMH, KEGG or MetaCyc, so a group may be only a fragment of its pathway.

reaction | equation | compartment | EC | gene rule | PMID
Carboxymycobactin transport via ton system  extracellular | Iron(III) chelated carboxymycobactin T (R=8 carbon, final carbon is carboxyl group) [extracellular space] + H+ [periplasm] -> Iron(III) chelated carboxymycobactin T (R=8 carbon, final carbon is carboxyl group) [periplasm] + H+ [cytosol] | several | - | WP_007876518.1 and WP_079212254.1 and WP_079213239.1 | -
Carboxymycobactin transport via ABC system  periplasm | ATP [cytosol] + Iron(III) chelated carboxymycobactin T (R=8 carbon, final carbon is carboxyl group) [periplasm] + H2O [cytosol] -> ADP [cytosol] + Iron(III) chelated carboxymycobactin T (R=8 carbon, final carbon is carboxyl group) [cytosol] + H+ [cytosol] + Phosphate [cytosol] | several | - | WP_064321863.1 and WP_079213712.1 and WP_079213955.1 | -
Carboxymycobactin secretion  to periplasm | Carboxymycobactin T (R=8 carbon, final carbon is carboxyl group) [cytosol] + H+ [periplasm] -> Carboxymycobactin T (R=8 carbon, final carbon is carboxyl group) [periplasm] + H+ [cytosol] | several | - | - | -
Carboxymycobactin secretion  to extracellular | Carboxymycobactin T (R=8 carbon, final carbon is carboxyl group) [periplasm] + H+ [periplasm] -> Carboxymycobactin T (R=8 carbon, final carbon is carboxyl group) [extracellular space] + H+ [cytosol] | several | - | - | -
Iron transport from ferric dicitrate via ABC system  periplasm | ATP [cytosol] + Fe(III)dicitrate [periplasm] + H2O [cytosol] -> ADP [cytosol] + Fe(III)dicitrate [cytosol] + H+ [cytosol] + Phosphate [cytosol] | several | - | WP_064321863.1 and WP_079213712.1 and WP_079213955.1 | -
Ferric dicitrate chelation | 2 Citrate + Iron (Fe3+) <-> Fe(III)dicitrate | cytosol | - | none (spontaneous) | -
Ferric dicitrate reductase  fmn | 2 Fe(III)dicitrate + Reduced FMN -> 4 Citrate + 2 Fe2+ + FMN C17H19N4O9P + 2 H+ | cytosol | - | WP_007873545.1 | -
Ferrypioverdine  Pputida specific  Ton dependent transport | Ferrypyoverdine P putida KT2440 specific [extracellular space] + H+ [periplasm] -> Ferrypyoverdine P putida KT2440 specific [periplasm] + H+ [cytosol] | several | - | (WP_007876518.1 and WP_079212254.1 and WP_079213239.1) or (WP_007876518.1 and WP_079212254.1 and WP_079213239.1 and WP_079213243.1) | -
Ferrypyoverdine  dissociation reduction  Pputida specific | 2 Ferrypyoverdine P putida KT2440 specific + Reduced pyrroloquinoline-quinone <-> 2 Fe2+ + 2 H+ + Pyrroloquinoline-quinone + 2 Pyoverdine P putida specific | periplasm | - | - | -
Pyoverdine export system | ATP [cytosol] + H2O [cytosol] + Pyoverdine P putida specific [periplasm] -> ADP [cytosol] + H+ [cytosol] + Phosphate [cytosol] + Pyoverdine P putida specific [extracellular space] | several | - | WP_064321028.1 and WP_105518890.1 and WP_247645031.1 | -
Ferripyoverdine complex formation  P putida KT2440 specific | Iron (Fe3+) + Pyoverdine P putida specific <-> Ferrypyoverdine P putida KT2440 specific | extracellular space | - | none (spontaneous) | -

Genes: WP_064321863.1, WP_079213712.1, WP_079213955.1, WP_007876518.1, WP_079212254.1, WP_079213239.1, WP_007873545.1, WP_079213243.1, WP_064321028.1, WP_105518890.1, WP_247645031.1